Pathway: Biosynthesis of secondary metabolites - Methylocystis sp. SB2 (part 2 of 2)
KEGG pathway mesz01110
Organism: Methylocystis sp. SB2 (Prokaryotes > Bacteria > Alphaproteobacteria > Methylocystis)
The steps and any description are KEGG's general ones. This genome's genes are matched to them by orthology.
Only part of this genome's gene assignments is listed here.

Further reactions
Phenylpyruvate <=> L-Phenylalanine. L-Phenylalanine + 2-Oxoglutarate <=> Phenylpyruvate + L-Glutamate (R00694, EC 2.6.1.1). Catalysed by aspartate aminotransferase: LNB28_16520.
L-Histidine => Hercynine. L-Histidine + 3 S-Adenosyl-L-methionine + H+ <=> Hercynine + 3 S-Adenosyl-L-homocysteine (R01169, EC 2.1.1.44). Catalysed by L-histidine Nalpha-methyltransferase: egtD (LNB28_14765).
Acyl-carrier protein + Malonyl-CoA <=> Malonyl-[acyl-carrier protein]. Malonyl-CoA + Acyl-carrier protein <=> CoA + Malonyl-[acyl-carrier protein] (R01626, EC 2.3.1.39). Catalysed by [acyl-carrier-protein] S-malonyltransferase: fabD (LNB28_10185).
Acetyl-CoA <=> Malonyl-CoA. ATP + Acetyl-CoA + HCO3- <=> ADP + Orthophosphate + Malonyl-CoA (R00742, EC 6.4.1.2). Catalysed by acetyl-CoA carboxylase, biotin carboxylase subunit: accC (LNB28_03630); acetyl-CoA carboxylase carboxyl transferase subunit alpha: LNB28_04445; acetyl-CoA carboxylase carboxyl transferase subunit beta: accD (LNB28_13710); acetyl-CoA carboxylase biotin carboxyl carrier protein: accB (LNB28_03625).
Acetate <=> Acetyl-CoA. ATP + Acetate + CoA <=> AMP + Diphosphate + Acetyl-CoA (R00235, EC 6.2.1.1). Catalysed by acetyl-CoA synthetase: acs (LNB28_10205).
Acetaldehyde <=> Acetate. Acetaldehyde + NADP+ + H2O <=> Acetate + NADPH + H+ (R00711, EC 1.2.1.-). Catalysed by aldehyde dehydrogenase: LNB28_07040.
Malonyl-CoA <=> Dodecanoyl-[acyl-carrier protein]. Malonyl-CoA + Acetyl-CoA <=> Dodecanoyl-[acyl-carrier protein] (R11671). Catalysed by 3-oxoacyl-[acyl-carrier protein] reductase: fabG (LNB28_00465), fabG (LNB28_10175); enoyl-[acyl-carrier protein] reductase I: fabI (LNB28_10800), fabI (LNB28_11775); [acyl-carrier-protein] S-malonyltransferase: fabD.
L-Aspartate <=> Oxaloacetate. L-Aspartate + 2-Oxoglutarate <=> Oxaloacetate + L-Glutamate (R00355, EC 2.6.1.1). Catalysed by aspartate aminotransferase: LNB28_16520.
Pyruvate <=> Phosphoenolpyruvate. ATP + Pyruvate + H2O <=> AMP + Phosphoenolpyruvate + Orthophosphate (R00199, EC 2.7.9.2). Catalysed by pyruvate, water dikinase: ppsA (LNB28_14020).
Pyruvate <=> Phosphoenolpyruvate. ATP + Pyruvate <=> ADP + Phosphoenolpyruvate (R00200, EC 2.7.1.40). Catalysed by pyruvate kinase: pyk (LNB28_16635).
Pyruvate <=> Acetyl-CoA. Pyruvate + CoA + NAD+ <=> Acetyl-CoA + CO2 + NADH + H+ (R00209, EC 1.2.1.104). Catalysed by pyruvate dehydrogenase E1 component subunit alpha: pdhA (LNB28_01340); dihydrolipoyl dehydrogenase: lpdA.
L-Tyrosine <=> 3-(4-Hydroxyphenyl)pyruvate. L-Tyrosine + 2-Oxoglutarate <=> 3-(4-Hydroxyphenyl)pyruvate + L-Glutamate (R00734, EC 2.6.1.1). Catalysed by aspartate aminotransferase: LNB28_16520.
all-trans-Neurosporene <=> Chloroxanthin. all-trans-Neurosporene + H2O <=> Chloroxanthin (R07532, EC 4.2.1.131). Catalysed by carotenoid 1,2-hydratase: LNB28_08155.
Chloroxanthin <=> 3,4-Dihydrospheroidene. Chloroxanthin + S-Adenosyl-L-methionine <=> 3,4-Dihydrospheroidene + S-Adenosyl-L-homocysteine (R07533, EC 2.1.1.210). Catalysed by demethylspheroidene O-methyltransferase: LNB28_08140.
Chloroxanthin <=> Demethylspheroidene (R07534, EC 1.3.99.27). Catalysed by 1-hydroxycarotenoid 3,4-desaturase: crtI.
Demethylspheroidene <=> Spheroidene. Demethylspheroidene + S-Adenosyl-L-methionine <=> Spheroidene + S-Adenosyl-L-homocysteine (R07535, EC 2.1.1.210). Catalysed by demethylspheroidene O-methyltransferase: LNB28_08140.
Spheroidene <=> Hydroxyspheroidene. Spheroidene + H2O <=> Hydroxyspheroidene (R07536, EC 4.2.1.131). Catalysed by carotenoid 1,2-hydratase: LNB28_08155.
Spheroidenone <=> Hydroxyspheroidenone. Spheroidenone + H2O <=> Hydroxyspheroidenone (R07539, EC 4.2.1.131). Catalysed by carotenoid 1,2-hydratase: LNB28_08155.
Dimethylallyl diphosphate <=> tRNA containing 6-isopentenyladenosine. Dimethylallyl diphosphate + tRNA adenine <=> Diphosphate + tRNA containing 6-isopentenyladenosine (R01122, EC 2.5.1.75). Catalysed by tRNA dimethylallyltransferase: miaA (LNB28_01730).
Dimethylallyl diphosphate <=> 1-Hydroxy-2-methyl-2-butenyl 4-diphosphate. Dimethylallyl diphosphate + 2 Oxidized ferredoxin + H2O <=> 1-Hydroxy-2-methyl-2-butenyl 4-diphosphate + 2 Reduced ferredoxin + 2 H+ (R08210, EC 1.17.7.4). Catalysed by 4-hydroxy-3-methylbut-2-en-1-yl diphosphate reductase: ispH.
(2S,3S)-2,3-Dihydro-2,3-dihydroxybenzoate <=> 2,3-Dihydroxybenzoate. (2S,3S)-2,3-Dihydro-2,3-dihydroxybenzoate + NAD+ <=> 2,3-Dihydroxybenzoate + NADH + H+ (R01505, EC 1.3.1.28). Catalysed by 2,3-dihydro-2,3-dihydroxybenzoate dehydrogenase: dhbA (LNB28_07825).
2,3-Dihydroxybenzoate <=> Enterochelin. 6 ATP + 3 2,3-Dihydroxybenzoate + 3 L-Serine <=> Enterochelin + 6 AMP + 6 Diphosphate (R07644, EC 6.3.2.14). Catalysed by 2,3-dihydroxybenzoate---[aryl-carrier protein] ligase: LNB28_07835.
2-Oxoglutarate <=> Succinyl-CoA. 2-Oxoglutarate + CoA + NAD+ <=> Succinyl-CoA + CO2 + NADH + H+ (R08549, EC 1.2.1.105). Catalysed by dihydrolipoyl dehydrogenase: lpdA; 2-oxoglutarate dehydrogenase E2 component (dihydrolipoamide succinyltransferase): odhB (LNB28_09340).
L-Glutamate <=> 2-Oxoglutarate. 2 L-Glutamate + NADP+ <=> L-Glutamine + 2-Oxoglutarate + NADPH + H+ (R00114, EC 1.4.1.13). Catalysed by glutamate synthase (NADPH) large chain: gltB (LNB28_02430).
L-Glutamate <=> L-Glutamyl 5-phosphate. ATP + L-Glutamate <=> ADP + L-Glutamyl 5-phosphate (R00239, EC 2.7.2.11). Catalysed by glutamate 5-kinase: proB (LNB28_01875).
L-Glutamate <=> N-Acetyl-L-glutamate. Acetyl-CoA + L-Glutamate <=> CoA + N-Acetyl-L-glutamate (R00259, EC 2.3.1.1). Catalysed by glutamate N-acetyltransferase / amino-acid N-acetyltransferase: argJ (LNB28_05245).
N-Acetyl-L-glutamate <=> N-Acetyl-L-glutamate 5-phosphate. ATP + N-Acetyl-L-glutamate <=> ADP + N-Acetyl-L-glutamate 5-phosphate (R02649, EC 2.7.2.8). Catalysed by acetylglutamate kinase: argB (LNB28_05860).
Uroporphyrinogen I <=> Coproporphyrinogen I. Uroporphyrinogen I <=> Coproporphyrinogen I + 4 CO2 (R04972, EC 4.1.1.37). Catalysed by uroporphyrinogen decarboxylase: hemE.
Protoporphyrin <=> Magnesium protoporphyrin. ATP + Protoporphyrin + Magnesium cation + H2O <=> ADP + Orthophosphate + Magnesium protoporphyrin + 2 H+ (R03877, EC 6.6.1.1). Catalysed by magnesium chelatase subunit H: LNB28_07985; magnesium chelatase subunit D: LNB28_08060; magnesium chelatase subunit I: bchI (LNB28_08055).
Magnesium protoporphyrin <=> Magnesium protoporphyrin monomethyl ester. S-Adenosyl-L-methionine + Magnesium protoporphyrin <=> S-Adenosyl-L-homocysteine + Magnesium protoporphyrin monomethyl ester (R04237, EC 2.1.1.11). Catalysed by magnesium-protoporphyrin O-methyltransferase: bchM (LNB28_07975).
Magnesium protoporphyrin monomethyl ester <=> 13(1)-Hydroxy-magnesium-protoporphyrin IX 13-monomethyl ester. Magnesium protoporphyrin monomethyl ester + NADPH + H+ + Oxygen <=> 13(1)-Hydroxy-magnesium-protoporphyrin IX 13-monomethyl ester + NADP+ + H2O (R06265, EC 1.14.13.81). Catalysed by magnesium-protoporphyrin IX monomethyl ester (oxidative) cyclase: acsF (LNB28_07945).
13(1)-Hydroxy-magnesium-protoporphyrin IX 13-monomethyl ester <=> 13(1)-Oxo-magnesium-protoporphyrin IX 13-monomethyl ester. 13(1)-Hydroxy-magnesium-protoporphyrin IX 13-monomethyl ester + NADPH + H+ + Oxygen <=> 13(1)-Oxo-magnesium-protoporphyrin IX 13-monomethyl ester + NADP+ + 2 H2O (R06266, EC 1.14.13.81). Catalysed by magnesium-protoporphyrin IX monomethyl ester (oxidative) cyclase: acsF.
13(1)-Oxo-magnesium-protoporphyrin IX 13-monomethyl ester <=> Divinylprotochlorophyllide. 13(1)-Oxo-magnesium-protoporphyrin IX 13-monomethyl ester + NADPH + H+ + Oxygen <=> Divinylprotochlorophyllide + NADP+ + 2 H2O (R06267, EC 1.14.13.81). Catalysed by magnesium-protoporphyrin IX monomethyl ester (oxidative) cyclase: acsF.
13(1)-Oxo-magnesium-protoporphyrin IX 13-monomethyl ester <=> Divinylprotochlorophyllide. 13(1)-Oxo-magnesium-protoporphyrin IX 13-monomethyl ester + S-Adenosyl-L-methionine <=> Divinylprotochlorophyllide + 5'-Deoxyadenosine + L-Methionine (R06270, EC 1.21.98.3). Catalysed by anaerobic magnesium-protoporphyrin IX monomethyl ester cyclase: bchE (LNB28_08070).
13(1)-Hydroxy-magnesium-protoporphyrin IX 13-monomethyl ester <=> 13(1)-Oxo-magnesium-protoporphyrin IX 13-monomethyl ester. 13(1)-Hydroxy-magnesium-protoporphyrin IX 13-monomethyl ester + S-Adenosyl-L-methionine <=> 13(1)-Oxo-magnesium-protoporphyrin IX 13-monomethyl ester + 5'-Deoxyadenosine + L-Methionine (R06269, EC 1.21.98.3). Catalysed by anaerobic magnesium-protoporphyrin IX monomethyl ester cyclase: bchE.
Magnesium protoporphyrin monomethyl ester <=> 13(1)-Hydroxy-magnesium-protoporphyrin IX 13-monomethyl ester. Magnesium protoporphyrin monomethyl ester + S-Adenosyl-L-methionine + H2O <=> 13(1)-Hydroxy-magnesium-protoporphyrin IX 13-monomethyl ester + 5'-Deoxyadenosine + L-Methionine (R06268, EC 1.21.98.3). Catalysed by anaerobic magnesium-protoporphyrin IX monomethyl ester cyclase: bchE.
3-Phospho-D-glycerate <=> 3-Phosphonooxypyruvate. 3-Phospho-D-glycerate + NAD+ <=> 3-Phosphonooxypyruvate + NADH + H+ (R01513, EC 1.1.1.95). Catalysed by D-3-phosphoglycerate dehydrogenase / 2-oxoglutarate reductase: serA (LNB28_11490).
L-Serine <=> O-Phospho-L-serine. O-Phospho-L-serine + H2O <=> L-Serine + Orthophosphate (R00582, EC 3.1.3.3). Catalysed by phosphoserine phosphatase: serB (LNB28_01725).
O-Phospho-L-serine <=> 3-Phosphonooxypyruvate. O-Phospho-L-serine + 2-Oxoglutarate <=> 3-Phosphonooxypyruvate + L-Glutamate (R04173, EC 2.6.1.52). Catalysed by phosphoserine aminotransferase: LNB28_11505.
L-Cystathionine <=> L-Homocysteine. L-Cystathionine + H2O <=> L-Homocysteine + Ammonia + Pyruvate (R01286, EC 4.4.1.13). Catalysed by cysteine-S-conjugate beta-lyase: metC (LNB28_00805).
2-(2'-Methylthio)ethylmalic acid <=> 3-(2'-Methylthio)ethylmalic acid (R08620, EC 4.2.1.170). Catalysed by 3-isopropylmalate/(R)-2-methylmalate dehydratase large subunit: leuC.
2-Phospho-D-glycerate <=> Phosphoenolpyruvate. 2-Phospho-D-glycerate <=> Phosphoenolpyruvate + H2O (R00658, EC 4.2.1.11). Catalysed by enolase 1/2/3: eno (LNB28_05055).
2-Phospho-D-glycerate <=> 3-Phospho-D-glycerate (R01518, EC 5.4.2.11). Catalysed by 2,3-bisphosphoglycerate-dependent phosphoglycerate mutase: LNB28_01285.
Ammonia <=> L-Glutamine. L-Glutamine + H2O <=> L-Glutamate + Ammonia (R00256, EC 3.5.1.2, 6.3.5.5). Catalysed by glutaminase: glsA (LNB28_17240); carbamoyl-phosphate synthase large subunit: carB; carbamoyl-phosphate synthase small subunit: carA; phosphoribosylformylglycinamidine synthase subunit PurQ / glutaminase: purQ (LNB28_05105).
L-Proline <=> (S)-1-Pyrroline-5-carboxylate. L-Proline + NAD+ <=> (S)-1-Pyrroline-5-carboxylate + NADH + H+ (R01248, EC 1.5.1.2). Catalysed by pyrroline-5-carboxylate reductase: proC (LNB28_00715).
L-Proline <=> (S)-1-Pyrroline-5-carboxylate. L-Proline + NADP+ <=> (S)-1-Pyrroline-5-carboxylate + NADPH + H+ (R01251, EC 1.5.1.2). Catalysed by pyrroline-5-carboxylate reductase: proC.
L-Proline <=> (S)-1-Pyrroline-5-carboxylate. L-Proline + Quinone <=> (S)-1-Pyrroline-5-carboxylate + Hydroquinone (R01253, EC 1.5.5.2). Catalysed by RHH-type transcriptional regulator, proline utilization regulon repressor / proline dehydrogenase / delta 1-pyrroline-5-carboxylate dehydrogenase: putA (LNB28_16110).
ATP + Glycerol <=> ADP + sn-Glycerol 3-phosphate (R00847, EC 2.7.1.30). Catalysed by glycerol kinase: glpK (LNB28_08885).
CDP-diacylglycerol <=> Phosphatidylserine. CDP-diacylglycerol + L-Serine <=> CMP + Phosphatidylserine (R01800, EC 2.7.8.8). Catalysed by CDP-diacylglycerol---serine O-phosphatidyltransferase: pssA (LNB28_16290).
CDP-diacylglycerol <=> Phosphatidylcholine. CDP-diacylglycerol + Choline <=> CMP + Phosphatidylcholine (R05794, EC 2.7.8.24). Catalysed by phosphatidylcholine synthase: LNB28_16125.
ADP <=> ATP. ATP + NDP <=> ADP + Nucleoside triphosphate (R00331, EC 2.7.4.6). Catalysed by nucleoside-diphosphate kinase: ndk (LNB28_16395).
N-Acetyl-L-glutamate 5-semialdehyde <=> N-Acetyl-L-glutamate 5-phosphate. N-Acetyl-L-glutamate 5-semialdehyde + Orthophosphate + NADP+ <=> N-Acetyl-L-glutamate 5-phosphate + NADPH + H+ (R03443, EC 1.2.1.38). Catalysed by N-acetyl-gamma-glutamyl-phosphate reductase: argC (LNB28_03405).
sn-Glycerol 3-phosphate <=> Glycerone phosphate. sn-Glycerol 3-phosphate + NAD+ <=> Glycerone phosphate + NADH + H+ (R00842, EC 1.1.1.94). Catalysed by glycerol-3-phosphate dehydrogenase (NAD(P)+): LNB28_01220.
sn-Glycerol 3-phosphate <=> Glycerone phosphate. sn-Glycerol 3-phosphate + NADP+ <=> Glycerone phosphate + NADPH + H+ (R00844, EC 1.1.1.94). Catalysed by glycerol-3-phosphate dehydrogenase (NAD(P)+): LNB28_01220.
sn-Glycerol 3-phosphate <=> Glycerone phosphate. sn-Glycerol 3-phosphate + FAD <=> Glycerone phosphate + FADH2 (R00848, EC 1.1.5.3). Catalysed by glycerol-3-phosphate dehydrogenase: glpD (LNB28_16000).
sn-Glycerol 3-phosphate <=> 1-Acyl-sn-glycerol 3-phosphate. Acyl phosphate + sn-Glycerol 3-phosphate <=> 1-Acyl-sn-glycerol 3-phosphate + Orthophosphate (R12241, EC 2.3.1.275). Catalysed by acyl phosphate:glycerol-3-phosphate acyltransferase: plsY (LNB28_16570).
D-Ribulose 5-phosphate <=> D-Xylulose 5-phosphate (R01529, EC 5.1.3.1). Catalysed by ribulose-phosphate 3-epimerase: rpe (LNB28_07740).
2-Polyprenyl-6-methoxyphenol <=> 2-Polyprenyl-6-methoxy-1,4-benzoquinone. 2-Polyprenyl-6-methoxyphenol + Oxygen <=> 2-Polyprenyl-6-methoxy-1,4-benzoquinone + H2O (R08773, EC 1.14.13.-). Catalysed by 2-octaprenyl-6-methoxyphenol hydroxylase: LNB28_16120.
2-Polyprenyl-6-methoxy-1,4-benzoquinone <=> 2-Polyprenyl-3-methyl-6-methoxy-1,4-benzoquinone. 2-Polyprenyl-6-methoxy-1,4-benzoquinone + S-Adenosyl-L-methionine <=> 2-Polyprenyl-3-methyl-6-methoxy-1,4-benzoquinone + S-Adenosyl-L-homocysteine (R08774). Catalysed by demethylmenaquinone methyltransferase / 2-methoxy-6-polyprenyl-1,4-benzoquinol methylase: ubiE.
D-Fructose 1,6-bisphosphate <=> Glycerone phosphate + D-Glyceraldehyde 3-phosphate (R01068, EC 4.1.2.13). Catalysed by fructose-bisphosphate aldolase, class II: fba (LNB28_07745).
D-Glyceraldehyde 3-phosphate <=> Glycerone phosphate (R01015, EC 5.3.1.1). Catalysed by triosephosphate isomerase (TIM): tpiA (LNB28_16385).
D-Glyceraldehyde 3-phosphate <=> 3-Phospho-D-glyceroyl phosphate. D-Glyceraldehyde 3-phosphate + Orthophosphate + NAD+ <=> 3-Phospho-D-glyceroyl phosphate + NADH + H+ (R01061, EC 1.2.1.12). Catalysed by glyceraldehyde 3-phosphate dehydrogenase (phosphorylating): gap (LNB28_10600).
D-Glyceraldehyde 3-phosphate + D-Fructose 6-phosphate <=> D-Erythrose 4-phosphate + D-Xylulose 5-phosphate. D-Fructose 6-phosphate + D-Glyceraldehyde 3-phosphate <=> D-Erythrose 4-phosphate + D-Xylulose 5-phosphate (R01067, EC 2.2.1.1). Catalysed by transketolase: tkt (LNB28_07750).
D-Glyceraldehyde 3-phosphate + Sedoheptulose 7-phosphate <=> D-Xylulose 5-phosphate + D-Ribose 5-phosphate. Sedoheptulose 7-phosphate + D-Glyceraldehyde 3-phosphate <=> D-Ribose 5-phosphate + D-Xylulose 5-phosphate (R01641, EC 2.2.1.1). Catalysed by transketolase: tkt.
D-Ribose 5-phosphate <=> D-Ribulose 5-phosphate (R01056, EC 5.3.1.6). Catalysed by ribose 5-phosphate isomerase A: rpiA (LNB28_12625).
D-Fructose 6-phosphate <=> D-Fructose 1,6-bisphosphate. D-Fructose 1,6-bisphosphate + H2O <=> D-Fructose 6-phosphate + Orthophosphate (R00762, EC 3.1.3.11). Catalysed by fructose-1,6-bisphosphatase II / sedoheptulose-1,7-bisphosphatase: glpX (LNB28_00560).
2-Oxoadipate <=> Glutaryl-CoA. 2-Oxoadipate + CoA + NAD+ <=> Glutaryl-CoA + CO2 + NADH + H+ (R01933, EC 1.2.1.-). Catalysed by dihydrolipoyl dehydrogenase: lpdA; 2-oxoglutarate dehydrogenase E2 component (dihydrolipoamide succinyltransferase): odhB.
Indole <=> L-Tryptophan. L-Serine + Indole <=> L-Tryptophan + H2O (R00674, EC 4.2.1.20). Catalysed by tryptophan synthase alpha chain: trpA.
L-Arginine <=> Agmatine. L-Arginine <=> Agmatine + CO2 (R00566, EC 4.1.1.19). Catalysed by arginine decarboxylase: LNB28_12975.
Agmatine <=> Putrescine. Agmatine + H2O <=> Putrescine + Urea (R01157, EC 3.5.3.11). Catalysed by agmatinase: speB (LNB28_12980).
(S)-Malate <=> Fumarate. (S)-Malate <=> Fumarate + H2O (R01082, EC 4.2.1.2). Catalysed by fumarate hydratase, class II: fumC (LNB28_10270).
alpha-D-Glucose 6-phosphate <=> beta-D-Glucose 6-phosphate (R02739, EC 5.3.1.9). Catalysed by glucose-6-phosphate isomerase: pgi (LNB28_17150).
alpha-D-Glucose 6-phosphate <=> beta-D-Fructose 6-phosphate (R02740, EC 5.3.1.9). Catalysed by glucose-6-phosphate isomerase: pgi.
alpha-D-Glucose 6-phosphate <=> D-Fructose 6-phosphate (R13199, EC 5.3.1.9). Catalysed by glucose-6-phosphate isomerase: pgi.
D-Glucose 6-phosphate <=> D-Fructose 6-phosphate (R00771, EC 5.3.1.9). Catalysed by glucose-6-phosphate isomerase: pgi.
1-Hydroxy-1,2-dihydrolycopene <=> 3,4-Dihydroanhydrorhodovibrin. 1-Hydroxy-1,2-dihydrolycopene + S-Adenosyl-L-methionine <=> 3,4-Dihydroanhydrorhodovibrin + S-Adenosyl-L-homocysteine (R07527, EC 2.1.1.210). Catalysed by demethylspheroidene O-methyltransferase: LNB28_08140.
3,4-Dihydroanhydrorhodovibrin <=> 3',4'-Dihydrorhodovibrin. 3,4-Dihydroanhydrorhodovibrin + H2O <=> 3',4'-Dihydrorhodovibrin (R07528, EC 4.2.1.131). Catalysed by carotenoid 1,2-hydratase: LNB28_08155.
3',4'-Dihydrorhodovibrin <=> 3,4,3',4'-Tetrahydrospirilloxanthin. 3',4'-Dihydrorhodovibrin + S-Adenosyl-L-methionine <=> 3,4,3',4'-Tetrahydrospirilloxanthin + S-Adenosyl-L-homocysteine (R07529, EC 2.1.1.210). Catalysed by demethylspheroidene O-methyltransferase: LNB28_08140.
Succinate <=> Succinyl-CoA. ATP + Succinate + CoA <=> ADP + Orthophosphate + Succinyl-CoA (R00405, EC 6.2.1.5). Catalysed by succinyl-CoA synthetase alpha subunit: sucD (LNB28_09330); succinyl-CoA synthetase beta subunit: sucC (LNB28_05960).
Succinate <=> Fumarate. Quinone + Succinate <=> Hydroquinone + Fumarate (R02164, EC 1.3.5.1). Catalysed by succinate dehydrogenase flavoprotein subunit: sdhA (LNB28_03890); succinate dehydrogenase cytochrome b subunit: sdhC (LNB28_03900); succinate dehydrogenase membrane anchor subunit: sdhD (LNB28_03895).
Chlorobactene <=> Hydroxychlorobactene. Chlorobactene + H2O <=> Hydroxychlorobactene (R07543, EC 4.2.1.131). Catalysed by carotenoid 1,2-hydratase: LNB28_08155.
Fe-coproporphyrin III <=> Coproporphyrin III. Fe-coproporphyrin III + 2 H+ <=> Coproporphyrin III + Fe2+ (R11329, EC 4.99.1.9). Catalysed by protoporphyrin/coproporphyrin ferrochelatase: hemH.
Aminofructose 6-phosphate <=> Iminoerythrose 4-phosphate. Aminofructose 6-phosphate + D-Ribose 5-phosphate <=> Iminoerythrose 4-phosphate + Sedoheptulose 7-phosphate (R06590, EC 2.2.1.1). Catalysed by transketolase: tkt.
IMP <=> 1-(5'-Phosphoribosyl)-5-formamido-4-imidazolecarboxamide. IMP + H2O <=> 1-(5'-Phosphoribosyl)-5-formamido-4-imidazolecarboxamide (R01127, EC 3.5.4.10). Catalysed by phosphoribosylaminoimidazolecarboxamide formyltransferase / IMP cyclohydrolase: purH (LNB28_15010).
IMP <=> Xanthosine 5'-phosphate. IMP + NAD+ + H2O <=> Xanthosine 5'-phosphate + NADH + H+ (R01130, EC 1.1.1.205). Catalysed by IMP dehydrogenase: guaB (LNB28_16440).
Xanthosine 5'-phosphate <=> Xanthine. Xanthosine 5'-phosphate + Diphosphate <=> Xanthine + 5-Phospho-alpha-D-ribose 1-diphosphate (R02142, EC 2.4.2.22). Catalysed by xanthine phosphoribosyltransferase: gpt (LNB28_07200).
Xanthosine 5'-phosphate <=> Xanthosine. Xanthosine 5'-phosphate + H2O <=> Xanthosine + Orthophosphate (R02719, EC 3.1.3.5). Catalysed by 5'/3'-nucleotidase: surE (LNB28_00395).
Sulfate <=> Adenylyl sulfate. ATP + Sulfate <=> Diphosphate + Adenylyl sulfate (R00529, EC 2.7.7.4). Catalysed by bifunctional enzyme CysN/CysC: cysN (LNB28_08830), cysN (LNB28_15330); sulfate adenylyltransferase subunit 2: cysD (LNB28_08825), cysD (LNB28_15325).
N-Acetylornithine <=> L-Ornithine. N-Acetylornithine + H2O <=> Acetate + L-Ornithine (R00669, EC 3.5.1.16). Catalysed by acetylornithine deacetylase: argE (LNB28_00065).
5-Phosphoribosylamine <=> 5-Phospho-alpha-D-ribose 1-diphosphate. 5-Phosphoribosylamine + Diphosphate + L-Glutamate <=> L-Glutamine + 5-Phospho-alpha-D-ribose 1-diphosphate + H2O (R01072, EC 2.4.2.14). Catalysed by amidophosphoribosyltransferase: purF (LNB28_03455).
5'-Phosphoribosylglycinamide <=> 5'-Phosphoribosyl-N-formylglycinamide. 10-Formyltetrahydrofolate + 5'-Phosphoribosylglycinamide <=> Tetrahydrofolate + 5'-Phosphoribosyl-N-formylglycinamide (R04325, EC 2.1.2.2). Catalysed by phosphoribosylglycinamide formyltransferase 1: purN (LNB28_16405).
5'-Phosphoribosyl-N-formylglycinamide <=> 2-(Formamido)-N1-(5'-phosphoribosyl)acetamidine. ATP + 5'-Phosphoribosyl-N-formylglycinamide + L-Glutamine + H2O <=> ADP + Orthophosphate + 2-(Formamido)-N1-(5'-phosphoribosyl)acetamidine + L-Glutamate (R04463, EC 6.3.5.3). Catalysed by phosphoribosylformylglycinamidine synthase subunit PurS: purS (LNB28_05100); phosphoribosylformylglycinamidine synthase subunit PurQ / glutaminase: purQ; phosphoribosylformylglycinamidine synthase subunit PurL: purL (LNB28_10105).
2-(Formamido)-N1-(5'-phosphoribosyl)acetamidine <=> Aminoimidazole ribotide. ATP + 2-(Formamido)-N1-(5'-phosphoribosyl)acetamidine <=> ADP + Orthophosphate + Aminoimidazole ribotide (R04208, EC 6.3.3.1). Catalysed by phosphoribosylformylglycinamidine cyclo-ligase: purM (LNB28_16410).
5-Carboxyamino-1-(5-phospho-D-ribosyl)imidazole <=> 1-(5-Phospho-D-ribosyl)-5-amino-4-imidazolecarboxylate (R07405, EC 5.4.99.18). Catalysed by 5-(carboxyamino)imidazole ribonucleotide mutase: purE (LNB28_03955).
1-(5'-Phosphoribosyl)-5-amino-4-(N-succinocarboxamide)-imidazole <=> 1-(5'-Phosphoribosyl)-5-amino-4-imidazolecarboxamide. 1-(5'-Phosphoribosyl)-5-amino-4-(N-succinocarboxamide)-imidazole <=> Fumarate + 1-(5'-Phosphoribosyl)-5-amino-4-imidazolecarboxamide (R04559, EC 4.3.2.2). Catalysed by adenylosuccinate lyase: purB (LNB28_14940).
1-(5'-Phosphoribosyl)-5-amino-4-imidazolecarboxamide <=> 1-(5'-Phosphoribosyl)-5-formamido-4-imidazolecarboxamide. 10-Formyltetrahydrofolate + 1-(5'-Phosphoribosyl)-5-amino-4-imidazolecarboxamide <=> Tetrahydrofolate + 1-(5'-Phosphoribosyl)-5-formamido-4-imidazolecarboxamide (R04560, EC 2.1.2.3). Catalysed by phosphoribosylaminoimidazolecarboxamide formyltransferase / IMP cyclohydrolase: purH.
2-Octaprenyl-6-methoxy-1,4-benzoquinone <=> 2-Octaprenyl-3-methyl-6-methoxy-1,4-benzoquinone. 2-Octaprenyl-6-methoxy-1,4-benzoquinone + S-Adenosyl-L-methionine <=> 2-Octaprenyl-3-methyl-6-methoxy-1,4-benzoquinone + S-Adenosyl-L-homocysteine (R04990). Catalysed by demethylmenaquinone methyltransferase / 2-methoxy-6-polyprenyl-1,4-benzoquinol methylase: ubiE.
2-Octaprenyl-3-methyl-5-hydroxy-6-methoxy-1,4-benzoquinone <=> Ubiquinone-8. 2-Octaprenyl-3-methyl-5-hydroxy-6-methoxy-1,4-benzoquinone + S-Adenosyl-L-methionine <=> Ubiquinone-8 + S-Adenosyl-L-homocysteine (R05614, EC 2.1.1.64). Catalysed by 2-polyprenyl-6-hydroxyphenyl methylase / 3-demethylubiquinone-9 3-methyltransferase: ubiG.
Protochlorophyllide <=> Divinylprotochlorophyllide. Divinylprotochlorophyllide + 2 H+ <=> Protochlorophyllide (R06271). Catalysed by divinyl protochlorophyllide a 8-vinyl-reductase: bchJ (LNB28_08075).
Chlorophyllide <=> Protochlorophyllide. Chlorophyllide + Oxidized ferredoxin + 2 ADP + 2 Orthophosphate <=> Protochlorophyllide + Reduced ferredoxin + 2 ATP + 2 H2O (R06282, EC 1.3.7.7). Catalysed by light-independent protochlorophyllide reductase subunit L: bchL (LNB28_07980).
Chlorophyllide <=> Chlorophyll a. Chlorophyllide + Phytyl diphosphate <=> Chlorophyll a + Diphosphate (R06284, EC 2.5.1.62). Catalysed by chlorophyll/bacteriochlorophyll a synthase: chlG (LNB28_08010).
Chlorophyllide b <=> Chlorophyll b. Chlorophyllide b + Phytyl diphosphate <=> Chlorophyll b + Diphosphate (R09067, EC 2.5.1.62). Catalysed by chlorophyll/bacteriochlorophyll a synthase: chlG.
Chlorophyllide <=> 3-Vinylbacteriochlorophyllide a. Chlorophyllide + 2 Reduced ferredoxin + ATP + H2O + 2 H+ <=> 3-Vinylbacteriochlorophyllide a + 2 Oxidized ferredoxin + ADP + Orthophosphate (R09053, EC 1.3.7.15). Catalysed by 3,8-divinyl chlorophyllide a/chlorophyllide a reductase subunit Y: bchY (LNB28_08125); 3,8-divinyl chlorophyllide a/chlorophyllide a reductase subunit Z: bchZ (LNB28_08120).
3-Vinylbacteriochlorophyllide a <=> 3-Hydroxyethylbacteriochlorophyllide a. 3-Vinylbacteriochlorophyllide a + H2O <=> 3-Hydroxyethylbacteriochlorophyllide a (R09054, EC 4.2.1.165). Catalysed by 3-vinyl bacteriochlorophyllide hydratase: bchF (LNB28_08000).
3-Hydroxyethylbacteriochlorophyllide a <=> Bacteriochlorophyllide a. 3-Hydroxyethylbacteriochlorophyllide a + NAD+ <=> Bacteriochlorophyllide a + NADH + H+ (R09055, EC 1.1.1.396). Catalysed by bacteriochlorophyllide a dehydrogenase: bchC (LNB28_08135).
Bacteriochlorophyllide a <=> Geranylgeranyl bacteriochlorophyllide a. Geranylgeranyl diphosphate + Bacteriochlorophyllide a <=> Geranylgeranyl bacteriochlorophyllide a + Diphosphate (R11514, EC 2.5.1.133). Catalysed by chlorophyll/bacteriochlorophyll a synthase: chlG.
Chlorophyllide <=> 3-Hydroxyethylchlorophyllide a. Chlorophyllide + H2O <=> 3-Hydroxyethylchlorophyllide a (R09059, EC 4.2.1.165). Catalysed by 3-vinyl bacteriochlorophyllide hydratase: bchF.
3-Hydroxyethylchlorophyllide a <=> 3-Hydroxyethylbacteriochlorophyllide a. 3-Hydroxyethylchlorophyllide a + 2 Reduced ferredoxin + ATP + H2O + 2 H+ <=> 3-Hydroxyethylbacteriochlorophyllide a + 2 Oxidized ferredoxin + ADP + Orthophosphate (R09060, EC 1.3.7.15). Catalysed by 3,8-divinyl chlorophyllide a/chlorophyllide a reductase subunit Y: bchY; 3,8-divinyl chlorophyllide a/chlorophyllide a reductase subunit Z: bchZ.
Diplopterol <=> Squalene. Squalene + H2O <=> Diplopterol (R07323, EC 4.2.1.129). Catalysed by squalene-hopene/tetraprenyl-beta-curcumene cyclase: shc (LNB28_07245).
UDP-glucose <=> D-Glucose 1-phosphate. UTP + D-Glucose 1-phosphate <=> Diphosphate + UDP-glucose (R00289, EC 2.7.7.9). Catalysed by UTP--glucose-1-phosphate uridylyltransferase: galU (LNB28_13500).
(S)-3-Methyl-2-oxopentanoic acid + Enzyme N6-(lipoyl)lysine <=> [Dihydrolipoyllysine-residue (2-methylpropanoyl)transferase] S-(2-methylbutanoyl)dihydrolipoyllysine + CO2 (R04225, EC 1.2.4.4). Catalysed by 2-oxoisovalerate dehydrogenase E1 component subunit alpha: pdhA (LNB28_13935).
Enzyme N6-(dihydrolipoyl)lysine + NAD+ <=> Enzyme N6-(lipoyl)lysine + NADH + H+ (R07618, EC 1.8.1.4). Catalysed by dihydrolipoyl dehydrogenase: lpdA.

Other genes on the map
ppdK (LNB28_12885): pyruvate, orthophosphate dikinase [K01006; EC 2.7.9.1]
plsX (LNB28_03430): phosphate acyltransferase [K03621; EC 2.3.1.274]

Modules complete in this genome
Valine/isoleucine biosynthesis, pyruvate => valine / 2-oxobutanoate => isoleucine (M00019)
Cysteine biosynthesis, serine => cysteine (M00021)
Histidine biosynthesis, PRPP => histidine (M00026)
Leucine biosynthesis, 2-oxoisovalerate => 2-oxoisocaproate (M00432)
dTDP-L-Rha biosynthesis, Glc-1P => dTDP-L-Rha (M00793)
Spirilloxanthin biosynthesis, bacteria, lycopene => spirilloxanthin (M01039)
Ornithine-ammonia cycle (M00978)
